A KEGG organism pathway
Organism: Corynebacterium glutamicum K051 (Prokaryotes > Bacteria > Actinomycetota > Corynebacterium)
The steps and any description are KEGG's general ones. This genome's genes are matched to them by orthology.

Interactions and regulation (reference wiring, genes placed by orthology):
* Key: -> activation, -| inhibition, => induced expression, =| repressed expression, --- binding, -+- dissociation, ..> indirect effect, -/- lost interaction, ... state change.
* PduO -> Cob(II)alamin (binding/association)
* Cobamide coenzyme -> McmB/McmA
* Cobamide coenzyme --- WA5_1470 [MMAA]
* WA5_1470 [MMAA] --- McmB/McmA

Genes:
* PduO (WA5_2471): hypothetical protein [K00798; EC 2.5.1.17]
* WA5_1470: arginine/ornithine transport system ATPase [K07588; EC 3.6.5.-]
* McmB (WA5_1471): methylmalonyl-CoA mutase [K01847; EC 5.4.99.2]
* McmA (WA5_1472): methylmalonyl-CoA mutase, N-terminal domain/subunit [K01847; EC 5.4.99.2]
* MetH (WA5_1450): Methionine synthase I, cobalamin-binding domain [K00548; EC 2.1.1.13]

Name of this pathway: Cobalamin transport and metabolism - Corynebacterium glutamicum K051
KEGG pathway cgu04980
Class: Organismal Systems > Digestive system
